One subsystem of AGORA2 Blautia torques ERR1204037, a genome-scale metabolic model of Blautia torques ERR1204037, version 2.01: 7 reactions and 10 genes.

reaction | equation | compartment | EC | gene rule | PMID
Galactitol-1-phosphate dehydrogenase | Galactitol 1-phosphate + NAD+ ⇌ H+ + NADH + D-Tagatose 6-phosphate | cytosol | 1.1.1.251 | ERR1204037.contigs.RAST.CDS.722 | -
b-galactosidase | H2O + Lactose → D-Galactose + D-glucose | cytosol | 3.2.1.23 | ERR1204037.contigs.RAST.CDS.1937 or ERR1204037.contigs.RAST.CDS.575 or ERR1204037.contigs.RAST.CDS.373 or ERR1204037.contigs.RAST.CDS.328 | -
Galactokinase | ATP + D-Galactose → ADP + D-galactopyranose 1-phosphate + H+ | cytosol | 2.7.1.6 | ERR1204037.contigs.RAST.CDS.1413 | -
Galactose-1-Phosphate Uridylyltransferase | D-galactopyranose 1-phosphate + H+ + UTP ⇌ Diphosphate + UDP-D-galactose(2-) | cytosol | 2.7.7.10, 2.7.7.64 | ERR1204037.contigs.RAST.CDS.1412 | -
UDPglucose 4-Epimerase | UDPglucose ⇌ UDP-D-galactose(2-) | cytosol | 5.1.3.2 | ERR1204037.contigs.RAST.CDS.1358 or ERR1204037.contigs.RAST.CDS.1379 | -
UDPglucose-Hexose-1-Phosphate Uridylyltransferase | D-galactopyranose 1-phosphate + UDPglucose ⇌ D-Glucose 1-phosphate + UDP-D-galactose(2-) | cytosol | 2.7.7.12 | - | -
Tagatose-bisphosphate aldolase | D-Tagatose 1,6-biphosphate ⇌ Dihydroxyacetone phosphate + Glyceraldehyde 3-phosphate | cytosol | 4.1.2.40 | ERR1204037.contigs.RAST.CDS.725 | -

Subsystem: Galactose metabolism